One subsystem of iMC1010v2 (hscotthinton/COBRA-Matlab_Metabolic_Modeling_Course), a genome-scale metabolic model of Escherichia coli str. K-12 substr. MG1655: 25 reactions and 27 genes.

reaction | equation | compartment | EC | gene rule | PMID
Fatty acid oxidation (tetradecanoate) | ATP + 7 CoA + 6 FAD + 6 H2O + 6 NAD+ + tetradecanoate (n-C14:0) → 7 Acetyl-CoA + AMP + 6 FADH2 + 6 H+ + 6 NADH + Diphosphate | cytosol | - | (fadD [b1805]) and (fadA [b3845]) and (fadE [b0221]) and (fadB [b3846]) | 12057976
acetyl-CoA C-acetyltransferase | 2 Acetyl-CoA ⇌ Acetoacetyl-CoA + CoA | cytosol | 2.3.1.9 | atoB [b2224] | -
acetyl-CoA carboxylase, reversible reaction | Acetyl-CoA + ATP + Bicarbonate ⇌ ADP + H+ + Malonyl-CoA + Phosphate | cytosol | 6.4.1.2 | accA [b0185] and accB [b3255] and accC [b3256] and accD [b2316] | -
Malonyl-CoA-ACP transacylase | acyl carrier protein + Malonyl-CoA ⇌ CoA + Malonyl-[acyl-carrier protein] | cytosol | 2.3.1.39 | fabD [b1092] | -
Fatty acid biosynthesis (n-C12:0) | Acetoacetyl-ACP + 14 H+ + 4 Malonyl-[acyl-carrier protein] + 10 NADPH → 4 acyl carrier protein + 4 CO2 + Dodecanoyl-ACP (n-C12:0ACP) + 5 H2O + 10 NADP+ | cytosol | - | (fabZ [b0180]) and (fabF [b1095]) and (fabI [b1288]) and (fabG [b1093]) or (fabB [b2323]) and (fabZ [b0180]) and (fabG [b1093]) and (fabI [b1288]) or (fabB [b2323]) and (fabA [b0954]) and (fabG [b1093]) and (fabI [b1288]) or (fabA [b0954]) and (fabF [b1095]) and (fabG [b1093]) and (fabI [b1288]) | 8910376
Acetyl-CoA ACP transacylase | acyl carrier protein + Acetyl-CoA ⇌ Acetyl-ACP + CoA | cytosol | 2.3.1.38 | fabH [b1091] | -
beta-ketoacyl-ACP synthase | Acetyl-ACP + H+ + Malonyl-[acyl-carrier protein] → acyl carrier protein + Acetoacetyl-ACP + CO2 | cytosol | 2.3.1.41 | (fabF [b1095]) or (fabB [b2323]) | -
Fatty acid biosynthesis (n-C14:0) | Acetoacetyl-ACP + 17 H+ + 5 Malonyl-[acyl-carrier protein] + 12 NADPH → 5 acyl carrier protein + 5 CO2 + 6 H2O + Myristoyl-ACP (n-C14:0ACP) + 12 NADP+ | cytosol | - | (fabZ [b0180]) and (fabB [b2323]) and (fabG [b1093]) and (fabI [b1288]) or (fabB [b2323]) and (fabA [b0954]) and (fabG [b1093]) and (fabI [b1288]) or (fabA [b0954]) and (fabF [b1095]) and (fabG [b1093]) and (fabI [b1288]) or (fabZ [b0180]) and (fabF [b1095]) and (fabI [b1288]) and (fabG [b1093]) | 8910376
Phosphatidic acid synthase (Ecoli) | Glycerol 3-phosphate + 0.14 cis-hexadec-9-enoyl-[acyl-carrier protein] (n-C16:1) + 0.04 Myristoyl-ACP (n-C14:0ACP) + cis-octadec-11-enoyl-[acyl-carrier protein] (n-C18:1) + 0.72 Palmitoyl-ACP (n-C16:0ACP) + 0.1 cis-tetradec-7-enoyl-[acyl-carrier protein] (n-C14:1) → 2 acyl carrier protein + 0.02 phosphatidate (E.coli) | cytosol | - | (plsC [b3018]) and (plsB [b4041]) | -
CDP-Diacylglycerol synthetase (Ecoli) | CTP + H+ + 0.02 phosphatidate (E.coli) ⇌ 0.02 CDPdiacylglycerol (E coli) + Diphosphate | cytosol | 2.7.7.41 | cdsA [b0175] | -
CDP-Diacylglycerol pyrophostatase (Ecoli) | 0.02 CDPdiacylglycerol (E coli) + H2O → CMP + 2 H+ + 0.02 phosphatidate (E.coli) | cytosol | 3.6.1.26 | cdh [b3918] | -
Phosphatidylglycerol synthase (Ecoli) | 0.02 CDPdiacylglycerol (E coli) + Glycerol 3-phosphate ⇌ CMP + H+ + 0.02 Phosphatidylglycerophosphate (Ecoli) | cytosol | 2.7.8.5 | pgsA [b1912] | -
Phosphatidylglycerol phosphate phosphatase (Ecoli) | H2O + 0.02 Phosphatidylglycerophosphate (Ecoli) → 0.02 Phosphatidylglycerol (Ecoli) + Phosphate | cytosol | 3.1.3.27 | (pgpA [b0418]) or (pgpB [b1278]) | -
Cardiolipin Synthase (E.coli) | 0.04 Phosphatidylglycerol (Ecoli) ⇌ 0.02 Cardiolipin (Ecoli) + Glycerol | cytosol | - | clsA [b1249] | -
Phosphatidylserine syntase (Ecoli) | 0.02 CDPdiacylglycerol (E coli) + L-Serine ⇌ CMP + H+ + 0.02 phosphatidylserine (Ecoli) | cytosol | 2.7.8.8 | pssA [b2585] | -
Phosphatidylserine decarboxylase (Ecoli) | H+ + 0.02 phosphatidylserine (Ecoli) → CO2 + 0.02 Phosphatidylethanolamine (ecoli) | cytosol | 4.1.1.65 | psd [b4160] | -
Fatty acid biosynthesis (n-C14:1) | Acetoacetyl-ACP + 16 H+ + 5 Malonyl-[acyl-carrier protein] + 11 NADPH → 5 acyl carrier protein + 5 CO2 + 6 H2O + 11 NADP+ + cis-tetradec-7-enoyl-[acyl-carrier protein] (n-C14:1) | cytosol | - | (fabB [b2323]) and (fabZ [b0180]) and (fabA [b0954]) and (fabI [b1288]) and (fabG [b1093]) | 8910376
Fatty acid biosynthesis (n-C16:0) | Acetoacetyl-ACP + 20 H+ + 6 Malonyl-[acyl-carrier protein] + 14 NADPH → 6 acyl carrier protein + 6 CO2 + 7 H2O + 14 NADP+ + Palmitoyl-ACP (n-C16:0ACP) | cytosol | - | (fabZ [b0180]) and (fabF [b1095]) and (fabI [b1288]) and (fabG [b1093]) or (fabB [b2323]) and (fabZ [b0180]) and (fabI [b1288]) and (fabG [b1093]) or (fabB [b2323]) and (fabA [b0954]) and (fabI [b1288]) and (fabG [b1093]) or (fabA [b0954]) and (fabF [b1095]) and (fabI [b1288]) and (fabG [b1093]) | 8910376
Fatty acid biosynthesis (n-C16:1) | Acetoacetyl-ACP + 19 H+ + 6 Malonyl-[acyl-carrier protein] + 13 NADPH → 6 acyl carrier protein + 6 CO2 + 7 H2O + cis-hexadec-9-enoyl-[acyl-carrier protein] (n-C16:1) + 13 NADP+ | cytosol | - | (fabB [b2323]) and (fabZ [b0180]) and (fabA [b0954]) and (fabG [b1093]) and (fabI [b1288]) | 8910376
Fatty acid biosynthesis (n-C18:1) | Acetoacetyl-ACP + 22 H+ + 7 Malonyl-[acyl-carrier protein] + 15 NADPH → 7 acyl carrier protein + 7 CO2 + 8 H2O + 15 NADP+ + cis-octadec-11-enoyl-[acyl-carrier protein] (n-C18:1) | cytosol | - | (fabB [b2323]) and (fabZ [b0180]) and (fabA [b0954]) and (fabF [b1095]) and (fabG [b1093]) and (fabI [b1288]) | 8910376
3-hydroxy-myristoyl-ACP synthesis | Dodecanoyl-ACP (n-C12:0ACP) + 2 H+ + Malonyl-[acyl-carrier protein] + NADPH → (R)-3-Hydroxytetradecanoyl-[acyl-carrier protein] + acyl carrier protein + CO2 + NADP+ | cytosol | - | (fabB [b2323]) and (fabG [b1093]) or (fabF [b1095]) and (fabG [b1093]) | -
beta-ketoacyl-ACP synthase (2) | Acetyl-CoA + H+ + Malonyl-[acyl-carrier protein] → Acetoacetyl-ACP + CO2 + CoA | cytosol | 2.3.1.180 | fabH [b1091] | -
Malonyl-ACP decarboxylase | H+ + Malonyl-[acyl-carrier protein] → Acetyl-ACP + CO2 | cytosol | 2.3.1, 4.1.1.87 | fabB [b2323] | -
Fatty acid oxidation (n-C16:0) | ATP + 8 CoA + 7 FAD + 7 H2O + Hexadecanoate (n-C16:0) + 7 NAD+ → 8 Acetyl-CoA + AMP + 7 FADH2 + 7 H+ + 7 NADH + Diphosphate | cytosol | - | (fadD [b1805]) and (fadA [b3845]) and (fadE [b0221]) and (fadB [b3846]) | 12057976
Fatty acid oxidation (octadecanoate) | ATP + 9 CoA + 8 FAD + 8 H2O + 8 NAD+ + octadecanoate (n-C18:0) → 9 Acetyl-CoA + AMP + 8 FADH2 + 8 H+ + 8 NADH + Diphosphate | cytosol | - | (fadD [b1805]) and (fadA [b3845]) and (fadE [b0221]) and (fadB [b3846]) | 12057976

Genes: atoB, accA, accB, accC, accD, fabH, fabZ, fabF, fabI, fabG, fabB, fabA, cdh, clsA, cdsA, fadD, fadA, fadE, fadB, fabD, plsC, plsB, pgpA, pgpB, pgsA, psd, pssA

Subsystem: Membrane Lipid Metabolism